28037.232 (emmamglass/Bacterial_Pathogens_GENRE_Database): Limonene and pinene degradation
Organism: Streptococcus mitis
4 reactions and 1 gene.
The model file names no subsystems; reactions are grouped by the subsystem or pathway that their identifiers have in BiGG, VMH, KEGG or MetaCyc, so a group may be only a fragment of its pathway.
Identifiers like rha:RHA1_ro09085 are KEGG genes, often of other species, which seem to stand in for this genome's matching genes.

reaction | equation | compartment | EC | gene rule | PMID
rxn16230_c: limonene,NADPH:oxygen oxidoreductase | (+)-Limonene + NADPH + O2 + H+ => Limonene oxide + H2O + NADP | cytosol | 1.14.13.107 | rha:RHA1_ro09085 | -
rxn16222_c: (S)-limonene,NADH:oxygen oxidoreductase | Limonene + NADH + O2 + H+ => (4S)-Limonene-1,2-epoxide + H2O + NAD | cytosol | 1.14.13.107 | rha:RHA1_ro09085 | -
rxn04264_c: Limonene 1,2-Monooxygenase | NADH + O2 + H+ + (+)-Limonene => H2O + NAD + Limonene oxide | cytosol | 1.14.13.107 | rha:RHA1_ro09085 | -
rxn16226_c: (S)-limonene,NADPH:oxygen oxidoreductase | NADPH + O2 + H+ + Limonene => H2O + NADP + (4S)-Limonene-1,2-epoxide | cytosol | 1.14.13.107 | rha:RHA1_ro09085 | -